One subsystem of workspaceWorkingMsiModel25Aug (franciscozorrilla/Chalmers-iGEM2018), a genome-scale metabolic model of an organism or community that the file does not name: 4 reactions.
The model file names no subsystems; reactions are grouped by the subsystem or pathway that their identifiers have in BiGG, VMH, KEGG or MetaCyc, so a group may be only a fragment of its pathway.

1. phosphoglycerate_dehydrogenase
   3-Phospho-D-glycerate + NAD+ <=> 3-Phosphohydroxypyruvate + NADH  (system)

2. 3-Phosphoserine:2-oxoglutarate aminotransferase, EC 2.6.1.52
   2-Oxoglutarate + O-Phospho-L-serine <=> L-Glutamate + 3-Phosphonooxypyruvate  (system)

3. 3-Phospho-D-glycerate:NAD+ 2-oxidoreductase
   3-Phospho-D-glycerate + NAD+ <=> NADH + 3-Phosphonooxypyruvate  (system)

4. ATP:L-homoserine O-phosphotransferase
   ATP + L-Homoserine <=> ADP + O-Phospho-L-homoserine  (system)

Subsystem: Glycine, serine and threonine metabolism